One subsystem of SRR9220042.asm1 (Gibbons-Lab/2021_microbiome_course_data), a genome-scale metabolic model of an organism or community that the file does not name: 3 reactions and 4 genes.
The model file names no subsystems; reactions are grouped by the subsystem or pathway that their identifiers have in BiGG, VMH, KEGG or MetaCyc, so a group may be only a fragment of its pathway.

1. 6 aminopenicillanic acid transport via outer membrane porin
   6 Aminopenicillanic acid [extracellular space] <-> 6 Aminopenicillanic acid [periplasm]
   Genes: k141_106_20 or k141_136_25 or k141_17_21 or k141_213_1
   MetaNetX MNXR95094

2. Penicillin Amidase, EC 3.5.1.11
   H2O + Penicillin G C16H18N2O4S <-> 6 Aminopenicillanic acid + Phenylacetic acid  (periplasm)
   KEGG R04103; MetaNetX MNXR102481

3. Penicillin transport via outer membrane porin
   Penicillin G C16H18N2O4S [extracellular space] <-> Penicillin G C16H18N2O4S [periplasm]
   Genes: k141_106_20 or k141_136_25 or k141_17_21 or k141_213_1
   MetaNetX MNXR102484

Subsystem: penicillin breakdown